# Novobiocin biosynthesis - Xanthomonas citri pv. citri MN11
KEGG pathway xcr00401
Organism: Xanthomonas citri pv. citri MN11 (Prokaryotes > Bacteria > other Gammaproteobacteria > Xanthomonas)
The steps and any description are KEGG's general ones. This genome's genes are matched to them by orthology.
Class: Metabolism > Biosynthesis of other secondary metabolites

[Reactions]
- L-Tyrosine <=> 3-(4-Hydroxyphenyl)pyruvate. L-Tyrosine + 2-Oxoglutarate <=> 3-(4-Hydroxyphenyl)pyruvate + L-Glutamate (R00734, EC 2.6.1.57, 2.6.1.9). Catalysed by histidinol-phosphate aminotransferase: J163_03582, J163_01776, J163_01974; aromatic-amino-acid transaminase: J163_00236.
- Prephenate => 3-(4-Hydroxyphenyl)pyruvate. Prephenate + NAD+ <=> 3-(4-Hydroxyphenyl)pyruvate + CO2 + NADH + H+ (R01728, EC 1.3.1.12). Catalysed by prephenate dehydrogenase: J163_01672.
